# Cardiolipin Biosynthesis CL(16:0/16:1(9Z)/18:3(9Z,12Z,15Z)/20:1(11Z)) (SMP0098367, PW099390)

Organism: Drosophila melanogaster
Category: Metabolic

## Description
Cardiolipin (CL) is an important component of the inner mitochondrial membrane where it constitutes about 20% of the total lipid composition. It is essential for the optimal function of numerous enzymes that are involved in mitochondrial energy metabolism (Wikipedia). Cardiolipin biosynthesis occurs mainly in the mitochondria, but there also exists an alternative synthesis route for CDP-diacylglycerol that takes place in the endoplasmic reticulum. This second route may supplement this pathway. All membrane-localized enzymes are coloured dark green in the image. First, dihydroxyacetone phosphate (or glycerone phosphate) from glycolysis is used by the cytosolic enzyme glycerol-3-phosphate dehydrogenase [NAD(+)] to synthesize sn-glycerol 3-phosphate. Second, the mitochondrial outer membrane enzyme glycerol-3-phosphate acyltransferase esterifies an acyl-group to the sn-1 position of sn-glycerol 3-phosphate to form 1-acyl-sn-glycerol 3-phosphate (lysophosphatidic acid or LPA). Third, the enzyme 1-acyl-sn-glycerol-3-phosphate acyltransferase converts LPA into phosphatidic acid (PA or 1,2-diacyl-sn-glycerol 3-phosphate) by esterifying an acyl-group to the sn-2 position of the glycerol backbone. PA is then transferred to the inner mitochondrial membrane to continue cardiolipin synthesis. Fourth, magnesium-dependent phosphatidate cytidylyltransferase catalyzes the conversion of PA into CDP-diacylglycerol. Fifth, CDP-diacylglycerol--glycerol-3-phosphate 3-phosphatidyltransferase synthesizes phosphatidylglycerophosphate (PGP). Sixth, phosphatidylglycerophosphatase and protein-tyrosine phosphatase dephosphorylates PGP to form phosphatidylglycerol (PG). Last, cardiolipin synthase catalyzes the synthesis of cardiolipin by transferring a phosphatidyl group from a second CDP-diacylglycerol to PG. It requires a divalent metal cation cofactor.

## Reactions and transport
1. NADH + Dihydroxyacetone phosphate + Hydrogen Ion => NAD + Glycerol 3-phosphate; catalysed by Glycerol-3-phosphate dehydrogenase [NAD(+)], cytoplasmic (Gpdh)
2. Palmityl-CoA + Glycerol 3-phosphate => Coenzyme A + LPA(16:0/0:0); catalysed by BcDNA.GH07066 (mino)
3. LPA(16:0/0:0) + Palmitoleyl-CoA => Coenzyme A + PA(16:0/16:1(9Z)); catalysed by 1-acyl-sn-glycerol-3-phosphate acyltransferase (Agpat1)
4. Transport: PA(16:0/16:1(9Z)) [Mitochondrial Outer Membrane] => PA(16:0/16:1(9Z)) [Mitochondrial Inner Membrane]
5. Cytidine triphosphate + PA(16:0/16:1(9Z)) => CDP-DG(16:0/16:1(9Z)) + Pyrophosphate; catalysed by Phosphatidate cytidylyltransferase (CdsA-RA); EC 2.7.7.41
6. CDP-DG(16:0/16:1(9Z)) + Glycerol 3-phosphate => PGP(16:0/16:1(9Z)) + Cytidine monophosphate; catalysed by CDP-diacylglycerol--glycerol-3-phosphate 3-phosphatidyltransferase (PL D); EC 2.7.8.5
7. PGP(16:0/16:1(9Z)) + Water => PG(16:0/16:1(9Z)) + Phosphate; catalysed by Phosphatidylglycerophosphatase and protein-tyrosine phosphatase 1 (PTPMT1)
8. PG(16:0/16:1(9Z)) + CDP-DG(18:3(9Z,12Z,15Z)/20:1(11Z)) => Cytidine monophosphate + CL(16:0/16:1(9Z)/18:3(9Z,12Z,15Z)/20:1(11Z)); catalysed by Probable cardiolipin synthase (CMP-forming) (CLS)

## Linked pathways
Glycolysis via Dihydroxyacetone phosphate

## Proteins
Phosphatidate cytidylyltransferase (CdsA-RA, B6IDT4); BcDNA.GH07066 (mino, Q9Y137); 1-acyl-sn-glycerol-3-phosphate acyltransferase (Agpat1, Q9VYJ4); Glycerol-3-phosphate dehydrogenase [NAD(+)], cytoplasmic (Gpdh, Q9VML0); CDP-diacylglycerol--glycerol-3-phosphate 3-phosphatidyltransferase (PL D, Q9VE36); Phosphatidylglycerophosphatase and protein-tyrosine phosphatase 1 (PTPMT1, Q9VCI6); Probable cardiolipin synthase (CMP-forming) (CLS, Q9VBN4)

## Metabolites
CDP-DG(16:0/16:1(9Z)); CDP-DG(18:3(9Z,12Z,15Z)/20:1(11Z)); CL(16:0/16:1(9Z)/18:3(9Z,12Z,15Z)/20:1(11Z)); Coenzyme A; Cytidine monophosphate; Cytidine triphosphate; Dihydroxyacetone phosphate; Glycerol 3-phosphate; Hydrogen Ion; LPA(16:0/0:0); NAD; NADH; PA(16:0/16:1(9Z)); PG(16:0/16:1(9Z)); PGP(16:0/16:1(9Z)); Palmitoleyl-CoA; Palmityl-CoA; Phosphate; Pyrophosphate; Water